EMBL GEMs Parabacteroides distasonis ATCC 8503: Cell Envelope Biosynthesis
Organism: Parabacteroides distasonis ATCC 8503
115 reactions and 46 genes.
The model file names no subsystems; reactions are grouped by the subsystem or pathway that their identifiers have in BiGG, VMH, KEGG or MetaCyc, so a group may be only a fragment of its pathway.

1. 3-oxoacyl-[acyl-carrier-protein] reductase (n-C4:0) (3OAR40), EC 1.1.1.100
   Acetoacetyl-ACP + H+ + NADPH <=> (3R)-3-Hydroxyacyl-[acyl-carrier protein] + NADP+  (cytosol)
   Genes: FQN59_RS17430 [WP_005855387_1] or WP_005855977.1 or WP_011965922.1 or WP_011966064.1 or WP_011966068.1

2. 3-hydroxyacyl-[acyl-carrier-protein] dehydratase (n-C4:0) (3HAD40), EC 4.2.1.58
   (3R)-3-Hydroxyacyl-[acyl-carrier protein] => But-2-enoyl-[acyl-carrier protein] + H2O  (cytosol)

3. Enoyl-[acyl-carrier-protein] reductase (NADH) (n-C4:0) (EAR40x), EC 2.3.1.-
   But-2-enoyl-[acyl-carrier protein] + H+ + NADH => Butyryl-ACP (n-C4:0ACP) + NAD+  (cytosol)
   Genes: WP_005859732.1 or WP_011966525.1

4. 3-oxoacyl-[acyl-carrier-protein] synthase (n-C6:0) (3OAS60), EC 2.3.1.86
   Butyryl-ACP (n-C4:0ACP) + H+ + Malonyl-[acyl-carrier protein] => 3-Oxohexanoyl-[acyl-carrier protein] + Acyl carrier protein + CO2  (cytosol)
   Genes: WP_008774316.1 or WP_008779906.1 or WP_011966065.1

5. 3-oxoacyl-[acyl-carrier-protein] reductase (n-C6:0) (3OAR60), EC 2.3.1.86
   3-Oxohexanoyl-[acyl-carrier protein] + H+ + NADPH <=> (R)-3-Hydroxyhexanoyl-[acyl-carrier protein] + NADP+  (cytosol)
   Genes: FQN59_RS17430 [WP_005855387_1] or WP_005855977.1 or WP_011965922.1 or WP_011966064.1 or WP_011966068.1

6. 3-hydroxyacyl-[acyl-carrier-protein] dehydratase (n-C6:0) (3HAD60), EC 4.2.1.59
   (R)-3-Hydroxyhexanoyl-[acyl-carrier protein] => H2O + Trans-Hex-2-enoyl-[acyl-carrier protein]  (cytosol)

7. Enoyl-[acyl-carrier-protein] reductase (NADH) (n-C6:0) (EAR60x), EC 2.3.1.-
   H+ + NADH + Trans-Hex-2-enoyl-[acyl-carrier protein] => Hexanoyl-ACP (n-C6:0ACP) + NAD+  (cytosol)
   Genes: WP_005859732.1 or WP_011966525.1

8. 3-oxoacyl-[acyl-carrier-protein] synthase (n-C8:0) (3OAS80), EC 2.3.1.86
   H+ + Hexanoyl-ACP (n-C6:0ACP) + Malonyl-[acyl-carrier protein] => 3-Oxooctanoyl-[acyl-carrier protein] + Acyl carrier protein + CO2  (cytosol)
   Genes: WP_008774316.1 or WP_008779906.1 or WP_011966065.1

9. 3-oxoacyl-[acyl-carrier-protein] reductase (n-C8:0) (3OAR80), EC 2.3.1.86
   3-Oxooctanoyl-[acyl-carrier protein] + H+ + NADPH <=> (R)-3-Hydroxyoctanoyl-[acyl-carrier protein] + NADP+  (cytosol)
   Genes: FQN59_RS17430 [WP_005855387_1] or WP_005855977.1 or WP_011965922.1 or WP_011966064.1 or WP_011966068.1

10. 3-hydroxyacyl-[acyl-carrier-protein] dehydratase (n-C8:0) (3HAD80), EC 4.2.1.59
   (R)-3-Hydroxyoctanoyl-[acyl-carrier protein] => H2O + Trans-Oct-2-enoyl-[acyl-carrier protein]  (cytosol)

11. Enoyl-[acyl-carrier-protein] reductase (NADH) (n-C8:0) (EAR80x), EC 2.3.1.-
   H+ + NADH + Trans-Oct-2-enoyl-[acyl-carrier protein] => NAD+ + Octanoyl-ACP (n-C8:0ACP)  (cytosol)
   Genes: WP_005859732.1 or WP_011966525.1

12. 3-oxoacyl-[acyl-carrier-protein] synthase (n-C10:0) (3OAS100), EC 2.3.1.86
   H+ + Malonyl-[acyl-carrier protein] + Octanoyl-ACP (n-C8:0ACP) => 3-Oxodecanoyl-[acyl-carrier protein] + Acyl carrier protein + CO2  (cytosol)
   Genes: WP_008774316.1 or WP_008779906.1 or WP_011966065.1

13. 3-oxoacyl-[acyl-carrier-protein] reductase (n-C10:0) (3OAR100), EC 2.3.1.86
   3-Oxodecanoyl-[acyl-carrier protein] + H+ + NADPH <=> (R)-3-Hydroxydecanoyl-[acyl-carrier protein] + NADP+  (cytosol)
   Genes: FQN59_RS17430 [WP_005855387_1] or WP_005855977.1 or WP_011965922.1 or WP_011966064.1 or WP_011966068.1

14. 3-hydroxyacyl-[acyl-carrier-protein] dehydratase (n-C10:0) (3HAD100), EC 4.2.1.59
   (R)-3-Hydroxydecanoyl-[acyl-carrier protein] => H2O + Trans-Dec-2-enoyl-[acyl-carrier protein]  (cytosol)

15. Enoyl-[acyl-carrier-protein] reductase (NADH) (n-C10:0) (EAR100x), EC 2.3.1.-
   H+ + NADH + Trans-Dec-2-enoyl-[acyl-carrier protein] => Decanoyl-ACP (n-C10:0ACP) + NAD+  (cytosol)
   Genes: WP_005859732.1 or WP_011966525.1

16. 3-oxoacyl-[acyl-carrier-protein] synthase (n-C12:0) (3OAS120), EC 2.3.1.86
   Decanoyl-ACP (n-C10:0ACP) + H+ + Malonyl-[acyl-carrier protein] => 3-Oxododecanoyl-[acyl-carrier protein] + Acyl carrier protein + CO2  (cytosol)
   Genes: WP_008774316.1 or WP_008779906.1 or WP_011966065.1

17. 3-oxoacyl-[acyl-carrier-protein] reductase (n-C12:0) (3OAR120), EC 2.3.1.86
   3-Oxododecanoyl-[acyl-carrier protein] + H+ + NADPH <=> (R)-3-Hydroxydodecanoyl-[acyl-carrier protein] + NADP+  (cytosol)
   Genes: FQN59_RS17430 [WP_005855387_1] or WP_005855977.1 or WP_011965922.1 or WP_011966064.1 or WP_011966068.1

18. 3-hydroxyacyl-[acyl-carrier-protein] dehydratase (n-C12:0) (3HAD120), EC 4.2.1.59
   (R)-3-Hydroxydodecanoyl-[acyl-carrier protein] => H2O + Trans-Dodec-2-enoyl-[acyl-carrier protein]  (cytosol)

19. Enoyl-[acyl-carrier-protein] reductase (NADH) (n-C12:0) (EAR120x), EC 2.3.1.-
   H+ + NADH + Trans-Dodec-2-enoyl-[acyl-carrier protein] => Dodecanoyl-ACP (n-C12:0ACP) + NAD+  (cytosol)
   Genes: WP_005859732.1 or WP_011966525.1

20. 3-oxoacyl-[acyl-carrier-protein] synthase (n-C14:0) (3OAS140), EC 2.3.1.86
   Dodecanoyl-ACP (n-C12:0ACP) + H+ + Malonyl-[acyl-carrier protein] => 3-Oxotetradecanoyl-[acyl-carrier protein] + Acyl carrier protein + CO2  (cytosol)
   Genes: WP_008774316.1 or WP_008779906.1 or WP_011966065.1

21. 3-oxoacyl-[acyl-carrier-protein] reductase (n-C14:0) (3OAR140), EC 2.3.1.86
   3-Oxotetradecanoyl-[acyl-carrier protein] + H+ + NADPH <=> (R)-3-Hydroxytetradecanoyl-[acyl-carrier protein] + NADP+  (cytosol)
   Genes: FQN59_RS17430 [WP_005855387_1] or WP_005855977.1 or WP_011965922.1 or WP_011966064.1 or WP_011966068.1

22. 3-hydroxyacyl-[acyl-carrier-protein] dehydratase (n-C14:0) (3HAD140), EC 4.2.1.59
   (R)-3-Hydroxytetradecanoyl-[acyl-carrier protein] => H2O + Trans-Tetradec-2-enoyl-[acyl-carrier protein]  (cytosol)

23. Enoyl-[acyl-carrier-protein] reductase (NADH) (n-C14:0) (EAR140x), EC 2.3.1.-
   H+ + NADH + Trans-Tetradec-2-enoyl-[acyl-carrier protein] => Myristoyl-ACP (n-C14:0ACP) + NAD+  (cytosol)
   Genes: WP_005859732.1 or WP_011966525.1

24. 3-oxoacyl-[acyl-carrier-protein] synthase (n-C16:0) (3OAS160), EC 2.3.1.86
   H+ + Malonyl-[acyl-carrier protein] + Myristoyl-ACP (n-C14:0ACP) => 3-Oxohexadecanoyl-[acyl-carrier protein] + Acyl carrier protein + CO2  (cytosol)
   Genes: WP_008774316.1 or WP_008779906.1 or WP_011966065.1

25. 3-oxoacyl-[acyl-carrier-protein] reductase (n-C16:0) (3OAR160), EC 2.3.1.86
   3-Oxohexadecanoyl-[acyl-carrier protein] + H+ + NADPH <=> R-3-hydroxypalmitoyl-[acyl-carrier protein] + NADP+  (cytosol)
   Genes: FQN59_RS17430 [WP_005855387_1] or WP_005855977.1 or WP_011965922.1 or WP_011966064.1 or WP_011966068.1

26. 3-hydroxyacyl-[acyl-carrier-protein] dehydratase (n-C16:0) (3HAD160), EC 4.2.1.59
   R-3-hydroxypalmitoyl-[acyl-carrier protein] => H2O + Trans-Hexadec-2-enoyl-[acyl-carrier protein]  (cytosol)

27. Enoyl-[acyl-carrier-protein] reductase (NADH) (n-C16:0) (EAR160x), EC 1.3.1.9
   H+ + NADH + Trans-Hexadec-2-enoyl-[acyl-carrier protein] => NAD+ + Palmitoyl-ACP (n-C16:0ACP)  (cytosol)
   Genes: WP_005859732.1 or WP_011966525.1

28. 3-oxoacyl-[acyl-carrier-protein] synthase (n-C18:0) (3OAS180), EC 2.3.1.41
   H+ + Malonyl-[acyl-carrier protein] + Palmitoyl-ACP (n-C16:0ACP) => 3-Oxooctadecanoyl-[acyl-carrier protein] + Acyl carrier protein + CO2  (cytosol)
   Genes: WP_008774316.1 or WP_008779906.1 or WP_011966065.1

29. 3-oxoacyl-[acyl-carrier-protein] reductase (n-C18:0) (3OAR180), EC 1.1.1.100
   3-Oxooctadecanoyl-[acyl-carrier protein] + H+ + NADPH <=> (R)-3-Hydroxyoctadecanoyl-[acyl-carrier protein] + NADP+  (cytosol)
   Genes: FQN59_RS17430 [WP_005855387_1] or WP_005855977.1 or WP_011965922.1 or WP_011966064.1 or WP_011966068.1

30. 3-hydroxyacyl-[acyl-carrier-protein] dehydratase (n-C18:0) (3HAD180), EC 4.2.1.61
   (R)-3-Hydroxyoctadecanoyl-[acyl-carrier protein] => H2O + Trans-octadec-2-enoyl-[acyl-carrier protein]  (cytosol)

31. Enoyl-[acyl-carrier-protein] reductase (NADH) (n-C18:0) (EAR180x), EC 1.3.1.9
   H+ + NADH + Trans-octadec-2-enoyl-[acyl-carrier protein] => NAD+ + Octadecanoyl-ACP (n-C18:0ACP)  (cytosol)
   Genes: WP_005859732.1 or WP_011966525.1

32. Enoyl-[acyl-carrier-protein] reductase (NADPH) (n-C18:0) (EAR180y), EC 1.3.1.10
   H+ + NADPH + Trans-octadec-2-enoyl-[acyl-carrier protein] => NADP+ + Octadecanoyl-ACP (n-C18:0ACP)  (cytosol)
   Genes: WP_005859732.1

33. Acyl-[acyl-carrier-protein] synthetase (n-C14:0) (AACPS1), EC 6.2.1.20
   Acyl carrier protein + ATP + Tetradecanoate (n-C14:0) => AMP + Myristoyl-ACP (n-C14:0ACP) + Diphosphate  (cytosol)
   Genes: FQN59_RS18105 [WP_005855687_1]

34. Acyl-[acyl-carrier-protein] synthetase  (n-C14:1) (AACPS2), EC 6.2.1.20
   Acyl carrier protein + ATP + Tetradecenoate (n-C14:1) => AMP + Diphosphate + Cis-tetradec-7-enoyl-[acyl-carrier protein] (n-C14:1)  (cytosol)
   Genes: FQN59_RS18105 [WP_005855687_1]

35. 3-oxoacyl-[acyl-carrier-protein] synthase (n-C16:1) (3OAS161), EC 2.3.1.41
   H+ + Malonyl-[acyl-carrier protein] + Cis-tetradec-7-enoyl-[acyl-carrier protein] (n-C14:1) => 3-oxo-cis-palm-9-eoyl-[acyl-carrier protein] + Acyl carrier protein + CO2  (cytosol)
   Genes: WP_008774316.1 or WP_008779906.1 or WP_011966065.1

36. 3-oxoacyl-[acyl-carrier-protein] reductase (n-C16:1) (3OAR161), EC 1.1.1.100
   3-oxo-cis-palm-9-eoyl-[acyl-carrier protein] + H+ + NADPH => (R)-3-hydroxy-cis-palm-9-eoyl-[acyl-carrier protein] + NADP+  (cytosol)
   Genes: FQN59_RS17430 [WP_005855387_1] or WP_005855977.1 or WP_011965922.1 or WP_011966064.1 or WP_011966068.1

37. 3-hydroxyacyl-[acyl-carrier-protein] dehydratase (n-C16:1) (3HAD161), EC 4.2.1.61
   (R)-3-hydroxy-cis-palm-9-eoyl-[acyl-carrier protein] => H2O + Trans-3-cis-9-palmitoleoyl-[acyl-carrier protein]  (cytosol)

38. Enoyl-[acyl-carrier-protein] reductase (NADH) (n-C16:1) (EAR161x), EC 1.3.1.9
   H+ + NADH + Trans-3-cis-9-palmitoleoyl-[acyl-carrier protein] => Cis-hexadec-9-enoyl-[acyl-carrier protein] (n-C16:1) + NAD+  (cytosol)
   Genes: WP_005859732.1 or WP_011966525.1

39. 3-oxoacyl-[acyl-carrier-protein] synthase (n-C18:1) (3OAS181), EC 2.3.1.179
   H+ + Cis-hexadec-9-enoyl-[acyl-carrier protein] (n-C16:1) + Malonyl-[acyl-carrier protein] => 3-oxo-cis-vacc-11-enoyl-[acyl-carrier protein] + Acyl carrier protein + CO2  (cytosol)
   Genes: WP_008774316.1 or WP_008779906.1 or WP_011966065.1

40. 3-oxoacyl-[acyl-carrier-protein] reductase (n-C18:1) (3OAR181), EC 1.1.1.100
   3-oxo-cis-vacc-11-enoyl-[acyl-carrier protein] + H+ + NADPH => (R)-3-hydroxy-cis-vacc-11-enoyl-[acyl-carrier protein] + NADP+  (cytosol)
   Genes: FQN59_RS17430 [WP_005855387_1] or WP_005855977.1 or WP_011965922.1 or WP_011966064.1 or WP_011966068.1

41. 3-hydroxyacyl-[acyl-carrier-protein] dehydratase (n-C18:1) (3HAD181), EC 4.2.1.61
   (R)-3-hydroxy-cis-vacc-11-enoyl-[acyl-carrier protein] => H2O + Trans-3-cis-11-vacceoyl-[acyl-carrier protein]  (cytosol)

42. Enoyl-[acyl-carrier-protein] reductase (NADH) (n-C18:1) (EAR181x), EC 1.3.1.9
   H+ + NADH + Trans-3-cis-11-vacceoyl-[acyl-carrier protein] => NAD+ + Cis-octadec-11-enoyl-[acyl-carrier protein] (n-C18:1)  (cytosol)
   Genes: WP_005859732.1 or WP_011966525.1

43. Enoyl-[acyl-carrier-protein] reductase (NADPH) (n-C18:1) (EAR181y), EC 1.3.1.10
   H+ + NADPH + Trans-3-cis-11-vacceoyl-[acyl-carrier protein] => NADP+ + Cis-octadec-11-enoyl-[acyl-carrier protein] (n-C18:1)  (cytosol)
   Genes: WP_005859732.1

44. Acyl-[acyl-carrier-protein] synthetase  (n-C16:0) (AACPS3), EC 6.2.1.20
   Acyl carrier protein + ATP + Hexadecanoate (n-C16:0) => AMP + Palmitoyl-ACP (n-C16:0ACP) + Diphosphate  (cytosol)
   Genes: FQN59_RS18105 [WP_005855687_1]

45. Acyl-[acyl-carrier-protein] synthetase  (n-C16:1) (AACPS4)
   Acyl carrier protein + ATP + Hexadecenoate (n-C16:1) => AMP + Cis-hexadec-9-enoyl-[acyl-carrier protein] (n-C16:1) + Diphosphate  (cytosol)
   Genes: FQN59_RS18105 [WP_005855687_1]

46. Acyl-[acyl-carrier-protein] synthetase  (n-C18:1) (AACPS5)
   Acyl carrier protein + ATP + Octadecenoate (n-C18:1) => AMP + Cis-octadec-11-enoyl-[acyl-carrier protein] (n-C18:1) + Diphosphate  (cytosol)
   Genes: FQN59_RS18105 [WP_005855687_1]

47. Acyl-[acyl-carrier-protein] synthetase  (n-C18:0) (AACPS6), EC 6.2.1.20
   Acyl carrier protein + ATP + Octadecanoate (n-C18:0) => AMP + Octadecanoyl-ACP (n-C18:0ACP) + Diphosphate  (cytosol)
   Genes: FQN59_RS18105 [WP_005855687_1]

48. Acyl-[acyl-carrier-protein] synthetase  (n-C12:0) (AACPS7), EC 6.2.1.
   Acyl carrier protein + ATP + Dodecanoate (n-C12:0) => AMP + Dodecanoyl-ACP (n-C12:0ACP) + Diphosphate  (cytosol)
   Genes: FQN59_RS18105 [WP_005855687_1]

49. Acyl-[acyl-carrier-protein] synthetase  (n-C10:0) (AACPS8), EC 6.2.1.20
   Acyl carrier protein + ATP + Decanoate (n-C10:0) => AMP + Decanoyl-ACP (n-C10:0ACP) + Diphosphate  (cytosol)
   Genes: FQN59_RS18105 [WP_005855687_1]

50. Acyl-[acyl-carrier-protein] synthetase  (n-C8:0) (AACPS9), EC 6.2.1.
   Acyl carrier protein + ATP + Octanoate (n-C8:0) => AMP + Octanoyl-ACP (n-C8:0ACP) + Diphosphate  (cytosol)
   Genes: FQN59_RS18105 [WP_005855687_1]

51. Enoyl-[acyl-carrier-protein] reductase (NADPH) (n-C16:1) (EAR161y), EC 1.3.1.10
   H+ + NADPH + Trans-3-cis-9-palmitoleoyl-[acyl-carrier protein] => Cis-hexadec-9-enoyl-[acyl-carrier protein] (n-C16:1) + NADP+  (cytosol)
   Genes: WP_005859732.1

52. Enoyl-[acyl-carrier-protein] reductase (NADPH) (n-C16:0) (EAR160y), EC 1.3.1.10
   H+ + NADPH + Trans-Hexadec-2-enoyl-[acyl-carrier protein] => NADP+ + Palmitoyl-ACP (n-C16:0ACP)  (cytosol)
   Genes: WP_005859732.1

53. Enoyl-[acyl-carrier-protein] reductase (NADPH) (n-C14:0) (EAR140y), EC 2.3.1.86
   H+ + NADPH + Trans-Tetradec-2-enoyl-[acyl-carrier protein] => Myristoyl-ACP (n-C14:0ACP) + NADP+  (cytosol)
   Genes: WP_005859732.1

54. Enoyl-[acyl-carrier-protein] reductase (NADPH) (n-C12:0) (EAR120y), EC 2.3.1.86
   H+ + NADPH + Trans-Dodec-2-enoyl-[acyl-carrier protein] => Dodecanoyl-ACP (n-C12:0ACP) + NADP+  (cytosol)
   Genes: WP_005859732.1

55. Enoyl-[acyl-carrier-protein] reductase (NADPH) (n-C10:0) (EAR100y), EC 2.3.1.86
   H+ + NADPH + Trans-Dec-2-enoyl-[acyl-carrier protein] => Decanoyl-ACP (n-C10:0ACP) + NADP+  (cytosol)
   Genes: WP_005859732.1

56. Trans-2-decenoyl-ACP isomerase (T2DECAI)
   Trans-Dec-2-enoyl-[acyl-carrier protein] <=> Cis-dec-3-enoyl-[acyl-carrier protein] (n-C10:1)  (cytosol)

57. 3-oxoacyl-[acyl-carrier-protein] synthase (n-C12:1) (3OAS121), EC 2.3.1.41
   Cis-dec-3-enoyl-[acyl-carrier protein] (n-C10:1) + H+ + Malonyl-[acyl-carrier protein] => 3-oxo-cis-dodec-5-enoyl-[acyl-carrier protein] + Acyl carrier protein + CO2  (cytosol)
   Genes: WP_008774316.1 or WP_008779906.1 or WP_011966065.1

58. 3-oxoacyl-[acyl-carrier-protein] reductase (n-C12:1) (3OAR121), EC 1.1.1.100
   3-oxo-cis-dodec-5-enoyl-[acyl-carrier protein] + H+ + NADPH => (R)-3-hydroxy-cis-dodec-5-enoyl-[acyl-carrier protein] + NADP+  (cytosol)
   Genes: FQN59_RS17430 [WP_005855387_1] or WP_005855977.1 or WP_011965922.1 or WP_011966064.1 or WP_011966068.1

59. 3-hydroxyacyl-[acyl-carrier-protein] dehydratase (n-C12:1) (3HAD121), EC 4.2.1.61
   (R)-3-hydroxy-cis-dodec-5-enoyl-[acyl-carrier protein] => H2O + Trans-3-cis-5-dodecenoyl-[acyl-carrier protein]  (cytosol)

60. Enoyl-[acyl-carrier-protein] reductase (NADH) (n-C12:1) (EAR121x), EC 1.3.1.9
   H+ + NADH + Trans-3-cis-5-dodecenoyl-[acyl-carrier protein] => Cis-dodec-5-enoyl-[acyl-carrier protein] (n-C12:1) + NAD+  (cytosol)
   Genes: WP_005859732.1 or WP_011966525.1

61. 3-oxoacyl-[acyl-carrier-protein] synthase (n-C14:1) (3OAS141), EC 2.3.1.41
   Cis-dodec-5-enoyl-[acyl-carrier protein] (n-C12:1) + H+ + Malonyl-[acyl-carrier protein] => 3-oxo-cis-myristol-7-eoyl-[acyl-carrier protein] + Acyl carrier protein + CO2  (cytosol)
   Genes: WP_008774316.1 or WP_008779906.1 or WP_011966065.1

62. 3-oxoacyl-[acyl-carrier-protein] reductase (n-C14:1) (3OAR141), EC 1.1.1.100
   3-oxo-cis-myristol-7-eoyl-[acyl-carrier protein] + H+ + NADPH => (R)-3-hydroxy-cis-myristol-7-eoyl-[acyl-carrier protein] + NADP+  (cytosol)
   Genes: FQN59_RS17430 [WP_005855387_1] or WP_005855977.1 or WP_011965922.1 or WP_011966064.1 or WP_011966068.1

63. 3-hydroxyacyl-[acyl-carrier-protein] dehydratase (n-C14:1) (3HAD141), EC 4.2.1.61
   (R)-3-hydroxy-cis-myristol-7-eoyl-[acyl-carrier protein] => H2O + Trans-3-cis-7-myristoleoyl-[acyl-carrier protein]  (cytosol)

64. Enoyl-[acyl-carrier-protein] reductase (NADH) (n-C14:1) (EAR141x), EC 1.3.1.9
   H+ + NADH + Trans-3-cis-7-myristoleoyl-[acyl-carrier protein] => NAD+ + Cis-tetradec-7-enoyl-[acyl-carrier protein] (n-C14:1)  (cytosol)
   Genes: WP_005859732.1 or WP_011966525.1

65. Enoyl-[acyl-carrier-protein] reductase (NADPH) (n-C14:1) (EAR141y), EC 1.3.1.10
   H+ + NADPH + Trans-3-cis-7-myristoleoyl-[acyl-carrier protein] => NADP+ + Cis-tetradec-7-enoyl-[acyl-carrier protein] (n-C14:1)  (cytosol)
   Genes: WP_005859732.1

66. Enoyl-[acyl-carrier-protein] reductase (NADPH) (n-C12:1) (EAR121y), EC 1.3.1.10
   H+ + NADPH + Trans-3-cis-5-dodecenoyl-[acyl-carrier protein] => Cis-dodec-5-enoyl-[acyl-carrier protein] (n-C12:1) + NADP+  (cytosol)
   Genes: WP_005859732.1

67. Enoyl-[acyl-carrier-protein] reductase (NADPH) (n-C8:0) (EAR80y), EC 2.3.1.86
   H+ + NADPH + Trans-Oct-2-enoyl-[acyl-carrier protein] => NADP+ + Octanoyl-ACP (n-C8:0ACP)  (cytosol)
   Genes: WP_005859732.1

68. Enoyl-[acyl-carrier-protein] reductase (NADPH) (n-C6:0) (EAR60y), EC 2.3.1.86
   H+ + NADPH + Trans-Hex-2-enoyl-[acyl-carrier protein] => Hexanoyl-ACP (n-C6:0ACP) + NADP+  (cytosol)
   Genes: WP_005859732.1

69. Enoyl-[acyl-carrier-protein] reductase (NADPH) (n-C4:0) (EAR40y), EC 2.3.1.86
   But-2-enoyl-[acyl-carrier protein] + H+ + NADPH => Butyryl-ACP (n-C4:0ACP) + NADP+  (cytosol)
   Genes: WP_005859732.1

70. D-alanine-D-alanine ligase (reversible) (ALAALAr), EC 6.3.2.4
   2 D-Alanine + ATP <=> ADP + D-Alanyl-D-alanine + H+ + Phosphate  (cytosol)
   Genes: WP_005861031.1

71. UDP-N-acetylmuramoyl-L-alanyl-D-glutamyl-meso-2,6-diaminopimeloyl-D-alanyl-D-alanine synthetase (UGMDDS), EC 6.3.2.10
   D-Alanyl-D-alanine + ATP + UDP-N-acetylmuramoyl-L-alanyl-D-gamma-glutamyl-meso-2,6-diaminopimelate => ADP + H+ + Phosphate + UDP-N-acetylmuramoyl-L-alanyl-D-glutamyl-meso-2,6-diaminopimeloyl-D-alanyl-D-alanine  (cytosol)
   Genes: WP_011967290.1

72. Phospho-N-acetylmuramoyl-pentapeptide-transferase (meso-2,6-diaminopimelate) (PAPPT3), EC 2.7.8.13
   Undecaprenyl phosphate + UDP-N-acetylmuramoyl-L-alanyl-D-glutamyl-meso-2,6-diaminopimeloyl-D-alanyl-D-alanine => Undecaprenyl-diphospho-N-acetylmuramoyl-L-alanyl-D-glutamyl-meso-2,6-diaminopimeloyl-D-alanyl-D-alanine + UMP  (cytosol)
   Genes: mraY [WP_005861367_1]

73. UDP-N-acetylglucosamine-N-acetylmuramyl-(pentapeptide)pyrophosphoryl-undecaprenol N-acetylglucosamine transferase (UAGPT3), EC 2.4.1.227
   UDP-N-acetyl-D-glucosamine + Undecaprenyl-diphospho-N-acetylmuramoyl-L-alanyl-D-glutamyl-meso-2,6-diaminopimeloyl-D-alanyl-D-alanine => H+ + Undecaprenyl-diphospho-N-acetylmuramoyl-(N-acetylglucosamine)-L-ala-D-glu-meso-2,6-diaminopimeloyl-D-ala-D-ala + UDP  (cytosol)
   Genes: WP_005861373.1

74. Ethanolamine ammonia-lyase (ETHAAL), EC 4.3.1.7
   Ethanolamine => Acetaldehyde + Ammonium  (cytosol)

75. Fatty-acid-CoA ligase (decanoate transport via vectoral Co-A coupling) (FACOAL100t2pp)
   ATP [cytosol] + CoA [cytosol] + Decanoate (n-C10:0) [periplasm] + H+ [periplasm] => AMP [cytosol] + Decanoyl-CoA (n-C10:0CoA) [cytosol] + H+ [cytosol] + Diphosphate [cytosol]
   Genes: WP_009276793.1 or WP_011966977.1

76. Fatty-acid-CoA thioesterase (decanoate) (FACOAE100), EC 3.1.2.2
   Decanoyl-CoA (n-C10:0CoA) + H2O => CoA + Decanoate (n-C10:0) + H+  (cytosol)

77. Fatty-acid-CoA ligase (dodecanoate transport via vectoral Co-A coupling) (FACOAL120t2pp)
   ATP [cytosol] + CoA [cytosol] + Dodecanoate (n-C12:0) [periplasm] + H+ [periplasm] => AMP [cytosol] + Dodecanoyl-CoA (n-C12:0CoA) [cytosol] + H+ [cytosol] + Diphosphate [cytosol]
   Genes: WP_009276793.1 or WP_011966977.1

78. Fatty-acid-CoA thioesterase (dodecanoate) (FACOAE120), EC 3.1.2.2
   Dodecanoyl-CoA (n-C12:0CoA) + H2O => CoA + Dodecanoate (n-C12:0) + H+  (cytosol)

79. Fatty-acid-CoA ligase (tetradecanoate transport via vectoral Co-A coupling) (FACOAL140t2pp)
   ATP [cytosol] + CoA [cytosol] + H+ [periplasm] + Tetradecanoate (n-C14:0) [periplasm] => AMP [cytosol] + H+ [cytosol] + Diphosphate [cytosol] + Tetradecanoyl-CoA (n-C14:0CoA) [cytosol]
   Genes: WP_009276793.1 or WP_011966977.1

80. Fatty-acid-CoA thioesterase (tetradecanoate) (FACOAE140), EC 3.1.2.2
   H2O + Tetradecanoyl-CoA (n-C14:0CoA) => CoA + H+ + Tetradecanoate (n-C14:0)  (cytosol)

81. Fatty-acid-CoA ligase (tetradecenoate transport via vectoral Co-A coupling) (FACOAL141t2pp)
   ATP [cytosol] + CoA [cytosol] + H+ [periplasm] + Tetradecenoate (n-C14:1) [periplasm] => AMP [cytosol] + H+ [cytosol] + Diphosphate [cytosol] + Tetradecenoyl-CoA (n-C14:1CoA) [cytosol]
   Genes: WP_009276793.1 or WP_011966977.1

82. Fatty-acid-CoA thioesterase (tetradecenoate) (FACOAE141)
   H2O + Tetradecenoyl-CoA (n-C14:1CoA) => CoA + H+ + Tetradecenoate (n-C14:1)  (cytosol)

83. Fatty-acid-CoA ligase (hexadecanoate transport via vectoral Co-A coupling) (FACOAL160t2pp)
   ATP [cytosol] + CoA [cytosol] + H+ [periplasm] + Hexadecanoate (n-C16:0) [periplasm] => AMP [cytosol] + H+ [cytosol] + Palmitoyl-CoA (n-C16:0CoA) [cytosol] + Diphosphate [cytosol]
   Genes: WP_009276793.1 or WP_011966977.1

84. Fatty-acid-CoA thioesterase (hexadecanoate) (FACOAE160), EC 3.1.2.22
   H2O + Palmitoyl-CoA (n-C16:0CoA) => CoA + H+ + Hexadecanoate (n-C16:0)  (cytosol)

85. Fatty-acid-CoA ligase (hexadecenoate transport via vectoral Co-A coupling) (FACOAL161t2pp)
   ATP [cytosol] + CoA [cytosol] + H+ [periplasm] + Hexadecenoate (n-C16:1) [periplasm] => AMP [cytosol] + H+ [cytosol] + Hexadecenoyl-CoA (n-C16:1CoA) [cytosol] + Diphosphate [cytosol]
   Genes: WP_009276793.1 or WP_011966977.1

86. Fatty-acid-CoA thioesterase (hexadecenoate) (FACOAE161)
   H2O + Hexadecenoyl-CoA (n-C16:1CoA) => CoA + H+ + Hexadecenoate (n-C16:1)  (cytosol)

87. Fatty-acid-CoA ligase (octadecanoate transport via vectoral Co-A coupling) (FACOAL180t2pp)
   ATP [cytosol] + CoA [cytosol] + H+ [periplasm] + Octadecanoate (n-C18:0) [periplasm] => AMP [cytosol] + H+ [cytosol] + Diphosphate [cytosol] + Stearoyl-CoA (n-C18:0CoA) [cytosol]
   Genes: WP_009276793.1 or WP_011966977.1

88. Fatty-acid-CoA thioesterase (octadecanoate) (FACOAE180), EC 3.1.2.2
   H2O + Stearoyl-CoA (n-C18:0CoA) => CoA + H+ + Octadecanoate (n-C18:0)  (cytosol)

89. Fatty-acid-CoA ligase (octadecenoate transport via vectoral Co-A coupling) (FACOAL181t2pp)
   ATP [cytosol] + CoA [cytosol] + H+ [periplasm] + Octadecenoate (n-C18:1) [periplasm] => AMP [cytosol] + H+ [cytosol] + Octadecenoyl-CoA (n-C18:1CoA) [cytosol] + Diphosphate [cytosol]
   Genes: WP_009276793.1 or WP_011966977.1

90. Fatty-acid-CoA thioesterase (octadecenoate) (FACOAE181)
   H2O + Octadecenoyl-CoA (n-C18:1CoA) => CoA + H+ + Octadecenoate (n-C18:1)  (cytosol)

91. Fatty-acid-CoA ligase (hexanoate transport via vectoral Co-A coupling) (FACOAL60t2pp)
   ATP [cytosol] + CoA [cytosol] + H+ [periplasm] + Hexanoate (n-C6:0) [periplasm] => AMP [cytosol] + H+ [cytosol] + Hexanoyl-CoA (n-C6:0CoA) [cytosol] + Diphosphate [cytosol]
   Genes: WP_009276793.1 or WP_011966977.1

92. Fatty-acid-CoA thioesterase (hexanoate) (FACOAE60)
   H2O + Hexanoyl-CoA (n-C6:0CoA) => CoA + H+ + Hexanoate (n-C6:0)  (cytosol)

93. Fatty-acid-CoA ligase (octanoate transport via vectoral Co-A coupling) (FACOAL80t2pp)
   ATP [cytosol] + CoA [cytosol] + H+ [periplasm] + Octanoate (n-C8:0) [periplasm] => AMP [cytosol] + H+ [cytosol] + Octanoyl-CoA (n-C8:0CoA) [cytosol] + Diphosphate [cytosol]
   Genes: WP_009276793.1 or WP_011966977.1

94. Fatty-acid-CoA thioesterase (octanoate) (FACOAE80)
   H2O + Octanoyl-CoA (n-C8:0CoA) => CoA + H+ + Octanoate (n-C8:0)  (cytosol)

95. Glucose-1-phosphate thymidylyltransferase (G1PTT), EC 2.7.7.24
   DTTP + D-Glucose 1-phosphate + H+ => DTDPglucose + Diphosphate  (cytosol)
   Genes: WP_008772418.1

96. DTDPglucose 4,6-dehydratase (TDPGDH), EC 4.2.1.46
   DTDPglucose => DTDP-4-dehydro-6-deoxy-D-glucose + H2O  (cytosol)
   Genes: WP_005854310.1 or WP_005854971.1 or WP_009017551.1 or WP_010182595.1 or WP_012056093.1

97. DTDP-4-dehydrorhamnose 3,5-epimerase (TDPDRE), EC 5.1.3.13
   DTDP-4-dehydro-6-deoxy-D-glucose => DTDP-4-dehydro-6-deoxy-L-mannose  (cytosol)
   Genes: WP_005865007.1

98. DTDP-4-dehydrorhamnose reductase (TDPDRR), EC 1.1.1.133
   DTDP-4-dehydro-6-deoxy-L-mannose + H+ + NADPH => DTDP-L-rhamnose + NADP+  (cytosol)
   Genes: WP_008773846.1

99. UTP-glucose-1-phosphate uridylyltransferase (irreversible) (GALUi), EC 2.7.7.9
   D-Glucose 1-phosphate + H+ + UTP => Diphosphate + UDPglucose  (cytosol)

100. UDPglucose 6-dehydrogenase (UDPGD), EC 1.1.1.22
   H2O + 2 NAD+ + UDPglucose => 3 H+ + 2 NADH + UDP-D-glucuronate  (cytosol)
   Genes: WP_008780420.1 or WP_009017637.1 or WP_011966764.1 or WP_011967222.1

101. Glutamate racemase (GLUR), EC 5.1.1.3
   D-Glutamate <=> L-Glutamate  (cytosol)
   Genes: murI [WP_005867900_1]

102. Mannose-1-phosphate guanylyltransferase (GDP) (MAN1PT2), EC 2.7.7.22
   GDP + H+ + D-Mannose 1-phosphate => GDP-D-mannose + Phosphate  (cytosol)
   Genes: WP_005858756.1 or FQN59_RS09195 [WP_009016577_1] or WP_011966750.1 or WP_011967210.1

103. GDP-mannose mannosyl hydrolase (GDPMNH)
   GDP-D-mannose + H2O => GDP + H+ + D-Mannose  (cytosol)

104. Myo-inositol 1-phosphatase (MI1PP), EC 3.1.3.25
   H2O + 1D-myo-Inositol 1-phosphate => Myo-Inositol + Phosphate  (cytosol)
   Genes: WP_008780640.1

105. UDP-N-acetylglucosamine diphosphorylase (UAGDP), EC 2.7.7.23
   N-Acetyl-D-glucosamine 1-phosphate + H+ + UTP => Diphosphate + UDP-N-acetyl-D-glucosamine  (cytosol)

106. UDP-N-acetylglucosamine:undecaprenylphosphate N-acetylglucosamine -1-phosphate transferase (ACGAMT)
   UDP-N-acetyl-D-glucosamine + Undecaprenyl phosphate => UMP + Undecaprenyl diphospho N-acetyl-glucosamine  (cytosol)
   Genes: WP_005855113.1 or WP_009276584.1 or WP_011967226.1

107. UDP-N-acetylglucosamine 1-carboxyvinyltransferase (UAGCVT), EC 2.5.1.7
   Phosphoenolpyruvate + UDP-N-acetyl-D-glucosamine => Phosphate + UDP-N-acetyl-3-O-(1-carboxyvinyl)-D-glucosamine  (cytosol)
   Genes: WP_008780928.1

108. UDP-N-acetylenolpyruvoylglucosamine reductase (UAPGR), EC 1.3.1.98
   H+ + NADPH + UDP-N-acetyl-3-O-(1-carboxyvinyl)-D-glucosamine => NADP+ + UDP-N-acetylmuramate  (cytosol)
   Genes: WP_008780580.1

109. UDP-N-acetylmuramoyl-L-alanine synthetase (UAMAS), EC 6.3.2.8
   L-Alanine + ATP + UDP-N-acetylmuramate => ADP + H+ + Phosphate + UDP-N-acetylmuramoyl-L-alanine  (cytosol)
   Genes: WP_005861375.1 or WP_008773847.1

110. UDP-N-acetylmuramoyl-L-alanyl-D-glutamate synthetase (UAMAGS), EC 6.3.2.9
   ATP + D-Glutamate + UDP-N-acetylmuramoyl-L-alanine => ADP + H+ + Phosphate + UDP-N-acetylmuramoyl-L-alanyl-D-glutamate  (cytosol)
   Genes: WP_011966869.1

111. UDP-N-acetylmuramoyl-L-alanyl-D-glutamyl-meso-2,6-diaminopimelate synthetase (UAAGDS), EC 6.3.2.13
   Meso-2,6-Diaminoheptanedioate + ATP + UDP-N-acetylmuramoyl-L-alanyl-D-glutamate => ADP + H+ + Phosphate + UDP-N-acetylmuramoyl-L-alanyl-D-gamma-glutamyl-meso-2,6-diaminopimelate  (cytosol)
   Genes: WP_011966870.1

112. Undecaprenyl-diphosphatase (UDCPDP)
   H2O + Undecaprenyl diphosphate => H+ + Phosphate + Undecaprenyl phosphate  (cytosol)
   Genes: WP_008779927.1

113. Undecaprenyl phosphate 4-amino-4-deoxy L-arabinose synthase (UPLA4NT)
   Undecaprenyl phosphate + Uridine 5''-diphospho-{beta}-4-deoxy-4-amino-L-arabinose => Undecaprenyl phosphate-4-amino-4-deoxy-L-arabinose + UDP  (cytosol)
   Genes: WP_005861546.1

114. Undecaprenyl-diphosphatase (periplasm) (UDCPDPpp)
   H2O + Undecaprenyl diphosphate => H+ + Phosphate + Undecaprenyl phosphate  (periplasm)
   Genes: WP_008779927.1

115. UDPgalactopyranose mutase (UDPGALM), EC 5.4.99.9
   UDPgalactose => UDP-D-galacto-1,4-furanose  (cytosol)